One subsystem of Path2Models BMID000000142201, a genome-scale metabolic model of Thioflavicoccus mobilis 8321: 10 reactions and 9 genes.
The model assigns no subsystems; reactions are grouped by the KEGG pathway of their KEGG reaction, so a group may be only a fragment of its pathway. Arrows are two-way because the pipeline did not curate directions.

1. D-fructose-1,6-bisphosphate D-glyceraldehyde-3-phosphate-lyase (glycerone-phosphate-forming), EC 4.1.2.13
   D-fructofuranose 1,6-bisphosphate(4-) <=> D-glyceraldehyde 3-phosphate + glycerone phosphate  (intracellular)
   Genes: Thimo_0389 or Thimo_2172 or Thimo_3191
   KEGG R01068, R01070

2. D-glyceraldehyde-3-phosphate aldose-ketose-isomerase, EC 5.3.1.1
   glycerone phosphate <=> D-glyceraldehyde 3-phosphate  (intracellular)
   Genes: Thimo_0582
   KEGG R01015

3. D-Fructose 1-phosphate D-glyceraldehyde-3-phosphate-lyase, EC 4.1.2.13
   D-glyceraldehyde + glycerone phosphate <=> D-fructofuranose 1-phosphate(2-)  (intracellular)
   Genes: Thimo_0389 or Thimo_2172 or Thimo_3191
   KEGG R02568

4. ATP:D-fructose 1-phosphotransferase, EC 2.7.1.3
   H(+) + ADP + D-fructofuranose 1-phosphate(2-) <=> beta-D-fructofuranose + ATP  (intracellular)
   Genes: Thimo_2207
   KEGG R00866

5. ATP:D-fructose 6-phosphotransferase, EC 2.7.1.1, 2.7.1.4
   H(+) + ADP + beta-D-fructofuranose 6-phosphate(2-) <=> beta-D-fructofuranose + ATP  (intracellular)
   Genes: Thimo_1130
   KEGG R00760, R00867

6. Protein-N(pai)-phosphohistidine:sugar N(pai)-phosphotransferase, EC 2.7.1.69
   2 H(+) + Protein histidine + D-fructofuranose 1-phosphate(2-) <=> beta-D-fructofuranose + Protein N(pi)-phospho-L-histidine  (intracellular)
   Genes: Thimo_2207
   KEGG R03232

7. ATP:D-fructose-6-phosphate 1-phosphotransferase, EC 2.7.1.11
   H(+) + D-fructofuranose 1,6-bisphosphate(4-) + ADP <=> ATP + beta-D-fructofuranose 6-phosphate(2-)  (intracellular)
   Genes: Thimo_1198 or Thimo_2630
   KEGG R00756, R04779

8. D-Fructose-1,6-bisphosphate 1-phosphohydrolase, EC 3.1.3.11
   H2O + D-fructofuranose 1,6-bisphosphate(4-) <=> beta-D-fructofuranose 6-phosphate(2-) + phosphate  (intracellular)
   Genes: Thimo_2630 or Thimo_1198
   KEGG R00762, R04780

9. diphosphate:D-fructose-6-phosphate 1-phosphotransferase, EC 2.7.1.90
   H(+) + D-fructofuranose 1,6-bisphosphate(4-) + phosphate <=> diphosphate(3-) + beta-D-fructofuranose 6-phosphate(2-)  (intracellular)
   Genes: Thimo_1198 or Thimo_2630
   KEGG R00764, R02073

10. D-mannose 6-phosphate 1,6-phosphomutase, EC 5.4.2.8
   alpha-D-mannose 1-phosphate(2-) <=> D-mannopyranose 6-phosphate(2-)  (intracellular)
   Genes: Thimo_0741
   KEGG R01818

Subsystem: Fructose and mannose metabolism